NAD de novo biosynthesis I (from aspartate) in an organism or community that the file does not name
Subsystem of output_pathwaytools_sf301 (PaulineGHG/aucomana), a genome-scale metabolic model of an organism or community that the file does not name. It holds 4 reactions and 3 genes.

1. NAD synthetase (NAD-SYNTH-GLN-RXN)
   ATP + L-glutamine + nicotinate adenine dinucleotide + H2O -> H+ + L-glutamate + AMP + diphosphate + NAD+  (cytosol)
   Genes: SF1486

2. NAD synthetase (NAD-SYNTH-NH3-RXN)
   nicotinate adenine dinucleotide + ammonium + ATP -> H+ + AMP + diphosphate + NAD+  (cytosol)
   Genes: SF1486

3. quinolinate synthetase, A protein (QUINOLINATE-SYNTHA-RXN)
   2-iminosuccinate + glycerone phosphate -> quinolinate + 2 H2O + phosphate  (cytosol)
   Genes: SF0554

4. quinolinate phosphoribosyltransferase (QUINOPRIBOTRANS-RXN)
   5-phospho-α-D-ribose 1-diphosphate + quinolinate + 2 H+ -> CO2 + β-nicotinate D-ribonucleotide + diphosphate  (cytosol)
   Genes: SF0106